One subsystem of Path2Models BMID000000142718, a genome-scale metabolic model of Cylindrospermum stagnale PCC 7417: 9 reactions and 7 genes.
The model assigns no subsystems; reactions are grouped by the KEGG pathway of their KEGG reaction, so a group may be only a fragment of its pathway. Arrows are two-way because the pipeline did not curate directions.

1. Phenylacetate:CoA ligase, EC 6.2.1.-, 6.2.1.30
   diphosphate(3-) + AMP + phenylacetyl-CoA(4-) <-> CoA + ATP + phenylacetate  (intracellular)
   Genes: Cylst_0348
   KEGG R02539

2. 2-phenylacetamide amidohydrolase, EC 3.5.1.4
   H(+) + H2O + 2-phenylacetamide <-> H(+) + NH4(+) + phenylacetate  (intracellular)
   Genes: Cylst_4379
   KEGG R02540

3. Phenethylamine:oxygen oxidoreductase (deaminating), EC 1.4.3.21, 1.4.3.22, 1.4.3.4, 1.4.3.6
   H2O + dioxygen + phenylethylamine <-> NH4(+) + hydrogen peroxide + phenylacetaldehyde  (intracellular)
   Genes: Cylst_6183
   KEGG R02613

4. L-phenylalanine:NAD+ oxidoreductase (deaminating), EC 1.4.1.20, 1.4.1.9
   H2O + NAD(+) + L-phenylalanine <-> H(+) + NADH(2-) + NH4(+) + keto-phenylpyruvate  (intracellular)
   Genes: Cylst_0191 or Cylst_0295
   KEGG R00688

5. (S)-3-hydroxyacyl-CoA:NAD+ oxidoreductase, EC 1.1.1.157, 1.1.1.35
   H(+) + NADH(2-) + 3-oxoadipyl-CoA(5-) <-> 3-hydroxyadipyl-CoA + NAD(+)  (intracellular)
   Genes: Cylst_6467
   KEGG R06941

6. L-Phenylalanine:oxygen oxidoreductase (deaminating), EC 1.4.3.2
   H2O + dioxygen + L-phenylalanine <-> NH4(+) + keto-phenylpyruvate + hydrogen peroxide  (intracellular)
   Genes: Cylst_0191 or Cylst_0295
   KEGG R00689

7. Phenylpyruvate:oxygen oxidoreductase (hydroxylating,decarboxylating), EC 1.13.11.27
   CO(2) + (2-hydroxyphenyl)acetate <-> keto-phenylpyruvate + dioxygen  (intracellular)
   Genes: Cylst_1048
   KEGG R01372

8. L-Phenylalanine:2-oxoglutarate aminotransferase, EC 2.6.1.1, 2.6.1.24, 2.6.1.42, 2.6.1.5, 2.6.1.57, 2.6.1.58, 2.6.1.60, 2.6.1.7, 2.6.1.9
   2-oxoglutarate + L-phenylalanine <-> keto-phenylpyruvate + L-glutamate  (intracellular)
   Genes: Cylst_0191 or Cylst_0295
   KEGG R00694

9. L-phenylalanine:pyruvate aminotransferase, EC 2.6.1.58
   pyruvate + L-phenylalanine <-> keto-phenylpyruvate + L-alanine zwitterion  (intracellular)
   Genes: Cylst_0191 or Cylst_0295
   KEGG R00692

Genes: Cylst_0348, Cylst_6183, Cylst_1048, Cylst_0191, Cylst_0295, Cylst_4379, Cylst_6467

Subsystem: Phenylalanine metabolism